EMBL GEMs Geodermatophilus obscurus DSM 43161: Glycine, serine, alanine, and threonine metabolism
Organism: Geodermatophilus obscurus DSM 43161
3 reactions and 4 genes.
The model file names no subsystems; reactions are grouped by the subsystem or pathway that their identifiers have in BiGG, VMH, KEGG or MetaCyc, so a group may be only a fragment of its pathway.

- L-Homoserine + NAD+ <=> L-Aspartate 4-semialdehyde + H+ + NADH in the cytosol. HSDx (EC 1.1.1.3), encoded by WP_075014404.1.
- L-Allo-threonine => Acetaldehyde + Glycine in the cytosol. L-allo-Threonine Aldolase (EC 4.1.2.5), encoded by WP_075013808.1 or WP_075013900.1 or WP_075014084.1.
- L-Threonine => Acetaldehyde + Glycine in the cytosol. Threonine aldolase (EC 4.1.2.5), encoded by WP_075013808.1 or WP_075013900.1.